Oxidative phosphorylation - Rickettsia rickettsii Hino
KEGG pathway rrn00190
Organism: Rickettsia rickettsii Hino (Prokaryotes > Bacteria > Alphaproteobacteria > Rickettsia)
Genes are placed on KEGG's reference pathway by orthology. The organism may not use every step.
Class: Metabolism > Energy metabolism

## Reactions
Succinate + Quinone => Fumarate + Hydroquinone. Quinone + Succinate <=> Hydroquinone + Fumarate (R02164, EC 1.3.5.1). Catalysed by succinate dehydrogenase flavoprotein subunit: sdhA (RPJ_00960); succinate dehydrogenase iron-sulfur subunit: sdhB (RPJ_00425); succinate dehydrogenase cytochrome b subunit: RPJ_00950; succinate dehydrogenase membrane anchor subunit: RPJ_00955.
Ubiquinone + NADH + H+ => Ubiquinol + NAD+. Ubiquinone + NADH + H+ + 4 H+ <=> Ubiquinol + NAD+ + 4 H+ (R11945, EC 7.1.1.2). Catalysed by NADH-quinone oxidoreductase subunit A: RPJ_02725; NADH-quinone oxidoreductase subunit B: RPJ_02720; NADH-quinone oxidoreductase subunit C: RPJ_02715; NADH-quinone oxidoreductase subunit D: RPJ_02710; NADH-quinone oxidoreductase subunit E: RPJ_02705; NADH-quinone oxidoreductase subunit F: RPJ_00880; NADH-quinone oxidoreductase subunit G: RPJ_06735; NADH-quinone oxidoreductase subunit H: RPJ_06730; NADH-quinone oxidoreductase subunit I: RPJ_06725; NADH-quinone oxidoreductase subunit J: RPJ_06700; NADH-quinone oxidoreductase subunit K: RPJ_06705; NADH-quinone oxidoreductase subunit L: RPJ_06710; NADH-quinone oxidoreductase subunit M: RPJ_06715; NADH-quinone oxidoreductase subunit N: RPJ_04410.

## Other genes on the map
RPJ_02010: Ubiquinol-cytochrome c reductase iron-sulfur subunit [K00411; EC 7.1.1.8]
RPJ_02015: ubiquinol-cytochrome c reductase cytochrome b subunit [K00412]
RPJ_02025: ubiquinol-cytochrome c reductase cytochrome c1 subunit [K00413]
RPJ_01615: cyanide-insensitive cytochrome bd-type quinol oxidase subunit I [K00425; EC 7.1.1.7]
RPJ_01620: cytochrome d ubiquinol oxidase subunit II [K00426; EC 7.1.1.7]
RPJ_04965: inorganic pyrophosphatase [K01507; EC 3.6.1.1]
RPJ_00175: F-type H+-transporting ATPase subunit a [K02108]
RPJ_00170: F-type H+-transporting ATPase subunit c [K02110]
RPJ_06765: F0F1 ATP synthase subunit alpha [K02111; EC 7.1.2.2, 7.2.2.1]
RPJ_06755: F0F1 ATP synthase subunit beta [K02112; EC 7.1.2.2, 7.2.2.1]
RPJ_06770: F-type H+-transporting ATPase subunit delta [K02113]
atpC (RPJ_06750): F-type H+-transporting ATPase subunit epsilon [K02114]
RPJ_06760: F-type H+-transporting ATPase subunit gamma [K02115]
RPJ_02625: protoheme IX farnesyltransferase [K02257; EC 2.5.1.141]
RPJ_02285: cytochrome c oxidase assembly protein subunit 11 [K02258]
RPJ_01920: heme O monooxygenase [K02259; EC 1.17.99.9]
RPJ_03095: cytochrome c oxidase polypeptide I [K02274; EC 7.1.1.9]
RPJ_03105: cytochrome c oxidase polypeptide II [K02275; EC 7.1.1.9]
RPJ_01355: cytochrome c oxidase subunit III [K02276; EC 7.1.1.9]
RPJ_01895: cytochrome c [K08738]

## Modules complete in this genome
NADH:quinone oxidoreductase, prokaryotes (M00144)
Succinate dehydrogenase, prokaryotes (M00149)
Cytochrome bc1 complex respiratory unit (M00151)
Cytochrome c oxidase, prokaryotes (M00155)
F-type ATPase, prokaryotes and chloroplasts (M00157)
